Path2Models BMID000000141117: Vitamin B6 metabolism
Organism: Xanthomonas campestris pv. campestris (strain B100)
24 reactions and 16 genes.
The model assigns no subsystems; reactions are grouped by the KEGG pathway of their KEGG reaction, so a group may be only a fragment of its pathway. Arrows are two-way because the pipeline did not curate directions.

1. Pyridoxamine-5'-phosphate:oxygen oxidoreductase (deaminating), EC 1.4.3.5
   H2O + pyridoxamine 5'-phosphate(1-) + dioxygen <-> NH4(+) + pyridoxal 5'-phosphate + hydrogen peroxide  (intracellular)
   Genes: xccb100_1316 or MetaCyc_GHW4_1342_MONOMER

2. Pyridoxamine:oxygen oxidoreductase (deaminating), EC 1.4.3.5
   H2O + dioxygen + pyridoxaminium(1+) <-> NH4(+) + hydrogen peroxide + pyridoxal  (intracellular)
   Genes: xccb100_1316

3. 2-(Acetamidomethylene)succinate amidohydrolase (deaminating, decarboxylating), EC 3.5.1.29
   H(+) + 2-(acetamidomethylidene)succinate(2-) + 2 H2O <-> CO(2) + NH4(+) + 4-oxobutanoate + acetate  (intracellular)

4. 3-Hydroxy-2-methylpyridine-4,5-dicarboxylate 4-carboxy-lyase, EC 4.1.1.51
   H(+) + 5-hydroxy-6-methylpyridine-3,4-dicarboxylate <-> CO(2) + 5-hydroxy-6-methylpyridine-3-carboxylate  (intracellular)

5. 3-hydroxy-2-methylpyridine-5-carboxylate,NADPH:oxygen oxidoreductase (decyclizing), EC 1.14.12.4
   5-hydroxy-6-methylpyridine-3-carboxylate + dioxygen + NADPH <-> 2-(acetamidomethylidene)succinate(2-) + NADP(+)  (intracellular)

6. Pyridoxine:NADP+ 4-oxidoreductase, EC 1.1.1.65
   H(+) + pyridoxal + NADPH <-> pyridoxine + NADP(+)  (intracellular)
   Genes: xccb100_1316

7. ATP:pyridoxine 5'-phosphotransferase, EC 2.7.1.-, 2.7.1.35
   H(+) + pyridoxine 5'-phosphate(2-) + ADP <-> ATP + pyridoxine  (intracellular)
   Genes: xccb100_2797

8. Pyridoxine:oxygen oxidoreductase (deaminating), EC 1.1.3.12, 1.4.3.5
   dioxygen + pyridoxine <-> hydrogen peroxide + pyridoxal  (intracellular)
   Genes: xccb100_1316 or MetaCyc_GHW4_809_MONOMER

9. ATP:pyridoxal 5'-phosphotransferase, EC 2.7.1.35
   H(+) + pyridoxal 5'-phosphate + ADP <-> ATP + pyridoxal  (intracellular)
   Genes: xccb100_2797 or MetaCyc_GHW4_2858_MONOMER

10. pyridoxal-5'-phosphate phosphohydrolase, EC 3.1.3.74
   pyridoxal + phosphate <-> pyridoxal 5'-phosphate + H2O  (intracellular)
   Genes: xccb100_2797

11. Pyridoxine 5-phosphate:oxygen oxidoreductase, EC 1.4.3.5
   dioxygen + pyridoxine 5'-phosphate(2-) <-> pyridoxal 5'-phosphate + hydrogen peroxide  (intracellular)
   Genes: xccb100_1316 or MetaCyc_GHW4_1342_MONOMER

12. Pyridoxamine:pyruvate aminotransferase, EC 2.6.1.30
   pyruvate + pyridoxaminium(1+) <-> pyridoxal + L-alanine zwitterion  (intracellular)
   Genes: MetaCyc_GHW4_311_MONOMER

13. Pyridoxal:NAD+ 4-oxidoreductase, EC 1.1.1.107
   H(+) + NADH(2-) + 4-pyridoxolactone <-> pyridoxal + NAD(+)  (intracellular)
   Genes: MetaCyc_GHW4_4365_MONOMER

14. NAD-dependent threonine 4-phosphate dehydrogenase, EC 1.1.1.262
   2 H(+) + NADH(2-) + (2S)-2-amino-3-oxo-4-(phosphonatooxy)butanoate <-> 4-(phosphonooxy)-L-threonine + NAD(+)  (intracellular)
   Genes: xccb100_3559 or MetaCyc_GHW4_3642_MONOMER

15. 4-phospho-D-erythronate:NAD+ 2-oxidoreductase, EC 1.1.1.290
   H(+) + NADH(2-) + (R)-3-hydroxy-2-oxo-4-(phosphonatoooxy)butanoate <-> 4-O-phosphonato-D-erythronate(3-) + NAD(+)  (intracellular)
   Genes: MetaCyc_GHW4_2157_MONOMER

16. D-erythrose 4-phosphate:NAD+ oxidoreductase, EC 1.2.1.72
   H2O + D-erythrose 4-phosphate(2-) + NAD(+) <-> 2 H(+) + NADH(2-) + 4-O-phosphonato-D-erythronate(3-)  (intracellular)
   Genes: MetaCyc_GHW4_1007_MONOMER

17. O-Phospho-4-hydroxy-L-threonine phospho-lyase (adding water), EC 4.2.3.1
   H2O + 4-(phosphonooxy)-L-threonine <-> 4-hydroxy-L-threonine + phosphate  (intracellular)
   Genes: xccb100_2090

18. O-Phospho-4-hydroxy-L-threonine:2-oxoglutarate aminotransferase, EC 2.6.1.52
   2-oxoglutarate + 4-(phosphonooxy)-L-threonine <-> (R)-3-hydroxy-2-oxo-4-(phosphonatoooxy)butanoate + L-glutamate  (intracellular)
   Genes: xccb100_2671 or MetaCyc_GHW4_2731_MONOMER

19. pyridoxine-5'-phosphate phosphohydrolase, EC 3.1.3.74
   H2O + pyridoxine 5'-phosphate(2-) <-> pyridoxine + phosphate  (intracellular)
   Genes: xccb100_2797

20. R07406, EC 1.1.1.262
   2 H(+) + (2S)-2-amino-3-oxo-4-(phosphonatooxy)butanoate <-> 3-ammonio-2-oxopropyl phosphate(1-) + CO(2)  (intracellular)

21. pyridoxine 5'-phosphate synthase, EC 2.6.99.2
   H(+) + 2 H2O + pyridoxine 5'-phosphate(2-) + phosphate <-> 3-ammonio-2-oxopropyl phosphate(1-) + 1-deoxy-D-xylulose 5-phosphate(2-)  (intracellular)
   Genes: xccb100_0014 or MetaCyc_GHW4_14_MONOMER

22. ATP:pyridoxal 5'-phosphotransferase, EC 2.7.1.35
   H(+) + pyridoxamine 5'-phosphate(1-) + ADP <-> ATP + pyridoxaminium(1+)  (intracellular)
   Genes: xccb100_2797 or MetaCyc_GHW4_2858_MONOMER

23. pyridoxamine-5'-phosphate phosphohydrolase, EC 3.1.3.74
   H2O + pyridoxamine 5'-phosphate(1-) <-> pyridoxaminium(1+) + phosphate  (intracellular)
   Genes: xccb100_2797

24. 4-Pyridoxolactone lactonohydrolase, EC 3.1.1.27
   H(+) + 4-pyridoxate <-> 4-pyridoxolactone + H2O  (intracellular)

Genes: xccb100_1316, MetaCyc_GHW4_1342_MONOMER, xccb100_2797, MetaCyc_GHW4_2858_MONOMER, xccb100_2090, xccb100_3559, MetaCyc_GHW4_3642_MONOMER, xccb100_2671, MetaCyc_GHW4_2731_MONOMER, MetaCyc_GHW4_809_MONOMER, xccb100_0014, MetaCyc_GHW4_14_MONOMER, MetaCyc_GHW4_2157_MONOMER, MetaCyc_GHW4_1007_MONOMER, MetaCyc_GHW4_311_MONOMER, MetaCyc_GHW4_4365_MONOMER